Phenylalanine, tyrosine and tryptophan biosynthesis in Lactobacillus rhamnosus (strain Lc 705)
Subsystem of Path2Models BMID000000141617, a genome-scale metabolic model of Lactobacillus rhamnosus (strain Lc 705). It holds 15 reactions and 14 genes.
The model assigns no subsystems; reactions are grouped by the KEGG pathway of their KEGG reaction, so a group may be only a fragment of its pathway. Arrows are two-way because the pipeline did not curate directions.

- H2O + D-glyceraldehyde 3-phosphate + L-tryptophan zwitterion ⇌ L-serine + (1S,2R)-1-C-(indol-3-yl)glycerol 3-phosphate(2-) in the intracellular. L-serine hydro-lyase [adding 1-C-(indol-3-yl)glycerol 3-phosphate; L-tryptophan and glyceraldehyde-3-phosphate-forming] (EC 4.2.1.20), encoded by LC705_00085 or LC705_00086 or MetaCyc_GHIC_2719_MONOMER. KEGG R02722.
- indole + D-glyceraldehyde 3-phosphate ⇌ (1S,2R)-1-C-(indol-3-yl)glycerol 3-phosphate(2-) in the intracellular. (1S,2R)-1-C-(indol-3-yl)glycerol 3-phosphate D-glyceraldehyde-3-phosphate-lyase (EC 4.1.2.8, 4.2.1.20), encoded by LC705_00085 or MetaCyc_GHIC_2718_MONOMER. KEGG R02340.
- H(+) + 1-(2-carboxylatophenylamino)-1-deoxy-D-ribulose 5-phosphate(3-) ⇌ CO(2) + H2O + (1S,2R)-1-C-(indol-3-yl)glycerol 3-phosphate(2-) in the intracellular. 1-(2-Carboxyphenylamino)-1-deoxy-D-ribulose-5-phosphate carboxy-lyase(cyclizing) (EC 4.1.1.48), encoded by LC705_00088 or MetaCyc_GHIC_2720_MONOMER. KEGG R03508.
- H2O + L-tryptophan zwitterion ⇌ indole + L-serine in the intracellular. L-serine hydro-lyase (adding indole; L-tryptophan-forming) (EC 4.2.1.122, 4.2.1.20), encoded by LC705_00086 or LC705_00085 or MetaCyc_GHIC_2719_MONOMER. KEGG R00674.
- 2-oxoglutarate + L-tyrosine zwitterion ⇌ 3-(4-hydroxyphenyl)pyruvate + L-glutamate in the intracellular. L-tyrosine:2-oxoglutarate aminotransferase (EC 2.6.1.1, 2.6.1.5, 2.6.1.57, 2.6.1.9), encoded by LC705_01452 or LC705_01463 or MetaCyc_GHIC_1428_MONOMER. KEGG R00734.
- H(+) + H2O + dioxygen + L-tyrosine zwitterion ⇌ H(+) + NH4(+) + 3-(4-hydroxyphenyl)pyruvate + hydrogen peroxide in the intracellular. L-Tyrosine:oxygen oxidoreductase (deaminating) (EC 1.4.3.2), encoded by LC705_01452 or LC705_01463. KEGG R00729.
- pyruvate + L-tyrosine zwitterion ⇌ 3-(4-hydroxyphenyl)pyruvate + L-alanine zwitterion in the intracellular. L-tyrosine:pyruvate aminotransferase (EC 2.6.1.58), encoded by LC705_01452 or LC705_01463. KEGG R09254.
- pyruvate + L-phenylalanine ⇌ keto-phenylpyruvate + L-alanine zwitterion in the intracellular. L-phenylalanine:pyruvate aminotransferase (EC 2.6.1.58), encoded by LC705_01452 or LC705_01463. KEGG R00692.
- 2-oxoglutarate + L-phenylalanine ⇌ keto-phenylpyruvate + L-glutamate in the intracellular. L-Phenylalanine:2-oxoglutarate aminotransferase (EC 2.6.1.1, 2.6.1.24, 2.6.1.42, 2.6.1.5, 2.6.1.57, 2.6.1.58, 2.6.1.60, 2.6.1.7, 2.6.1.9), encoded by LC705_01452 or LC705_01463. KEGG R00694.
- H(+) + anthranilate + pyruvate + L-glutamate ⇌ chorismate(2-) + L-glutamine zwitterion in the intracellular. Chorismate pyruvate-lyase (amino-accepting) (EC 4.1.3.27), encoded by MetaCyc_GHIC_2721_MONOMER. KEGG R00986.
- chorismate(2-) ⇌ prephenate in the intracellular. Chorismate pyruvatemutase (EC 5.4.99.5), encoded by LC705_01086. KEGG R01715.
- H2O + NAD(+) + L-phenylalanine ⇌ H(+) + NADH(2-) + NH4(+) + keto-phenylpyruvate in the intracellular. L-phenylalanine:NAD+ oxidoreductase (deaminating) (EC 1.4.1.20, 1.4.1.9), encoded by LC705_01452 or LC705_01463. KEGG R00688.
- H2O + dioxygen + L-phenylalanine ⇌ NH4(+) + keto-phenylpyruvate + hydrogen peroxide in the intracellular. L-Phenylalanine:oxygen oxidoreductase (deaminating) (EC 1.4.3.2), encoded by LC705_01452 or LC705_01463. KEGG R00689.
- anthranilate + 5-phosphoribosyl diphosphate ⇌ diphosphate(3-) + N-(5-phosphonato-beta-D-ribosyl)anthranilate in the intracellular. N-(5-Phospho-D-ribosyl)anthranilate:pyrophosphate phosphoribosyl-transferase (EC 2.4.2.18), encoded by LC705_00089 or MetaCyc_GHIC_2721_MONOMER. KEGG R01073.
- N-(5-phosphonato-beta-D-ribosyl)anthranilate ⇌ 1-(2-carboxylatophenylamino)-1-deoxy-D-ribulose 5-phosphate(3-) in the intracellular. N-(5-Phospho-beta-D-ribosyl)anthranilate ketol-isomerase (EC 5.3.1.24), encoded by LC705_00087 or MetaCyc_GHIC_2722_MONOMER. KEGG R03509.